C_beijerinckii_791 (DriesClose/Validation-PaRMMoSaHN): THIAZOLE-SYN-GS1
Organism: an organism or community that the file does not name
5 reactions and 10 genes.

reaction | equation | compartment | EC | gene rule | PMID
1-Deoxy-D-xylulose-5-phosphate pyruvate-lyase (carboxylating) | H+ + Pyruvate + Glyceraldehyde3-phosphate -> CO2 + 1-deoxy-D-xylulose5-phosphate | cytosol | 2.2.1.7, 4.1.3.37 | HFBJIN_08795 | -
thiazole synthase | 1-deoxy-D-xylulose5-phosphate + C-terminal Gly-NH-CH(2)-C(O)SH residue + Iminoglycine -> 2 H2O + (2R,5Z)-4-methyl-5-[2-(phosphonatooxy)ethylidene]-2,5-dihydro-1,3-thiazole-2-carboxylate + C-terminal Gly-Gly residue | cytosol | 2.8.1.10 | HFBJIN_08230 | -
2-iminoacetate synthase | NADPH + S-Adenosyl-L-methionine + L-Tyrosine -> H+ + NADP + L-Methionine + p-Cresol + 5'-Deoxyadenosine + Iminoglycine | cytosol | 4.1.99.19 | HFBJIN_08235 or HFBJIN_22645 | -
RXN-9787 | L-Cysteine + a [ThiI sulfur-carrier protein]-L-cysteine -> L-Alanine + a ThiI persulfide | cytosol | 2.8.1.7 | HFBJIN_03190 or HFBJIN_06210 or HFBJIN_07315 or HFBJIN_09560 or HFBJIN_13565 or HFBJIN_26370 | -
RXN-9788 | 2 Reducedferredoxin + a ThiI persulfide + Adenylated-ThiS-Proteins -> AMP + 2 Oxidizedferredoxin + a [ThiI sulfur-carrier protein]-L-cysteine + C-terminal Gly-NH-CH(2)-C(O)SH residue | cytosol | 2.8.1.7 | HFBJIN_03190 or HFBJIN_06210 or HFBJIN_07315 or HFBJIN_09560 or HFBJIN_13565 or HFBJIN_26370 | -